Glycerophospholipid metabolism in Corynebacterium diphtheriae (strain HC03)
Subsystem of Path2Models BMID000000141358, a genome-scale metabolic model of Corynebacterium diphtheriae (strain HC03). It holds 12 reactions and 14 genes.
The model assigns no subsystems; reactions are grouped by the KEGG pathway of their KEGG reaction, so a group may be only a fragment of its pathway. Arrows are two-way because the pipeline did not curate directions.

1. sn-Glycero-3-phosphoethanolamine glycerophosphohydrolase, EC 3.1.4.2, 3.1.4.46
   H2O + sn-glycero-3-phosphoethanolamine zwitterion <=> H(+) + ethanolamine + sn-glycerol 3-phosphate(2-)  (intracellular)
   Genes: CDHC03_2136

2. sn-Glycerol-3-phosphate:NAD+ 2-oxidoreductase, EC 1.1.1.261, 1.1.1.8, 1.1.1.94
   H(+) + NADH(2-) + glycerone phosphate <=> sn-glycerol 3-phosphate(2-) + NAD(+)  (intracellular)
   Genes: CDHC03_1035

3. sn-Glycerol-3-phosphate:NADP+ 2-oxidoreductase, EC 1.1.1.261, 1.1.1.94
   H(+) + NADPH + glycerone phosphate <=> NADP(+) + sn-glycerol 3-phosphate(2-)  (intracellular)
   Genes: CDHC03_1035 or MetaCyc_GH8A_1064_MONOMER or MetaCyc_GH8A_2178_MONOMER

4. sn-Glycerol-3-phosphate:(acceptor) 2-oxidoreductase, EC 1.1.5.3, 1.1.99.5
   H(+) + sn-glycerol 3-phosphate(2-) + FAD <=> H(+) + FADH2 + glycerone phosphate  (intracellular)
   Genes: CDHC03_2119

5. sn-Glycero-3-phosphocholine glycerophosphohydrolase, EC 3.1.4.2, 3.1.4.46
   H2O + L-alpha-glycerophosphocholine <=> H(+) + sn-glycerol 3-phosphate(2-) + choline  (intracellular)
   Genes: CDHC03_2136

6. CDP-diacylglycerol:sn-glycerol-3-phosphate 3-phosphatidyltransferase, EC 2.7.8.5
   H(+) + CMP + 3-(3-sn-phosphatidyl)-sn-glycerol 1-phosphate <=> a CDP-diacylglycerol + sn-glycerol 3-phosphate(2-)  (intracellular)
   Genes: CDHC03_1307 or CDHC03_1379 or MetaCyc_GH8A_1416_MONOMER

7. CTP:phosphatidate cytidyltransferase, EC 2.7.7.41
   H(+) + diphosphate(3-) + a CDP-diacylglycerol <=> H(+) + a 1,2-diacylglycerol-3-phosphate + CTP(3-)  (intracellular)
   Genes: CDHC03_1425 or MetaCyc_GH8A_1462_MONOMER

8. acyl-CoA:1-acyl-sn-glycerol-3-phosphate 2-O-acyltransferase, EC 2.3.1.51
   a 1,2-diacylglycerol-3-phosphate + CoA <=> 1-acyl-sn-glycerol 3-phosphate + acyl-CoA  (intracellular)
   Genes: CDHC03_1530 or MetaCyc_GH8A_1567_MONOMER

9. acyl-CoA:sn-glycerol-3-phosphate 1-O-acyltransferase, EC 2.3.1.15
   CoA + 1-acyl-sn-glycerol 3-phosphate <=> acyl-CoA + sn-glycerol 3-phosphate(2-)  (intracellular)

10. CDP-diacylglycerol:phosphatidylglycerol 3-phosphatidyltransferase, EC 2.7.8.-, 2.7.8.5
   H(+) + CMP + a cardiolipin <=> a CDP-diacylglycerol + sn-glycerol 3-phosphate(2-)  (intracellular)
   Genes: CDHC03_1927 or MetaCyc_GH8A_1983_MONOMER

11. R07390, EC 2.7.8.-
   alditol + a cardiolipin <=> 2 sn-glycerol 3-phosphate(2-)  (intracellular)
   Genes: CDHC03_1927 or MetaCyc_GH8A_1983_MONOMER

12. Phosphatidylglycerophosphate phosphohydrolase, EC 3.1.3.27
   H2O + 3-(3-sn-phosphatidyl)-sn-glycerol 1-phosphate <=> sn-glycerol 3-phosphate(2-) + phosphate  (intracellular)

Genes: CDHC03_1530, MetaCyc_GH8A_1567_MONOMER, CDHC03_2136, CDHC03_1035, MetaCyc_GH8A_1064_MONOMER, MetaCyc_GH8A_2178_MONOMER, CDHC03_2119, CDHC03_1425, MetaCyc_GH8A_1462_MONOMER, CDHC03_1307, CDHC03_1379, MetaCyc_GH8A_1416_MONOMER, CDHC03_1927, MetaCyc_GH8A_1983_MONOMER